A KEGG organism pathway
Organism: Campylobacter jejuni subsp. doylei 269.97 (Prokaryotes > Bacteria > Campylobacterota > Campylobacter)
Projected from a reference pathway through KEGG orthologs, so not all of it need apply to this organism.

Reaction sequence 1:
1) D-Fructose 6-phosphate => D-Glucosamine 6-phosphate. L-Glutamine + D-Fructose 6-phosphate <=> L-Glutamate + D-Glucosamine 6-phosphate (R00768, EC 2.6.1.16). Catalysed by glutamine---fructose-6-phosphate transaminase (isomerizing): glmS (JJD26997_0284).
2) D-Glucosamine 6-phosphate <=> alpha-D-Glucosamine 1-phosphate. alpha-D-Glucosamine 1-phosphate <=> D-Glucosamine 6-phosphate (R02060, EC 5.4.2.10). Catalysed by phosphoglucosamine mutase: glmM (JJD26997_1597).
3) alpha-D-Glucosamine 1-phosphate => N-Acetyl-alpha-D-glucosamine 1-phosphate. Acetyl-CoA + alpha-D-Glucosamine 1-phosphate <=> CoA + N-Acetyl-alpha-D-glucosamine 1-phosphate (R05332, EC 2.3.1.157). Catalysed by bifunctional UDP-N-acetylglucosamine pyrophosphorylase / glucosamine-1-phosphate N-acetyltransferase: glmU (JJD26997_1193).
4) N-Acetyl-alpha-D-glucosamine 1-phosphate => UDP-N-acetyl-alpha-D-glucosamine. UTP + N-Acetyl-alpha-D-glucosamine 1-phosphate <=> Diphosphate + UDP-N-acetyl-alpha-D-glucosamine (R00416, EC 2.7.7.23). Catalysed by bifunctional UDP-N-acetylglucosamine pyrophosphorylase / glucosamine-1-phosphate N-acetyltransferase: glmU.
5) UDP-N-acetyl-alpha-D-glucosamine => UDP-N-acetyl-3-(1-carboxyvinyl)-D-glucosamine. Phosphoenolpyruvate + UDP-N-acetyl-alpha-D-glucosamine <=> UDP-N-acetyl-3-(1-carboxyvinyl)-D-glucosamine + Orthophosphate (R00660, EC 2.5.1.7). Catalysed by UDP-N-acetylglucosamine 1-carboxyvinyltransferase: murA (JJD26997_1007).
6) UDP-N-acetyl-3-(1-carboxyvinyl)-D-glucosamine => UDP-N-acetylmuramate. UDP-N-acetylmuramate + NAD+ <=> UDP-N-acetyl-3-(1-carboxyvinyl)-D-glucosamine + NADH + H+ (R03191, EC 1.3.1.98). Catalysed by UDP-N-acetylmuramate dehydrogenase: murB (JJD26997_2050). Alternatively: UDP-N-acetylmuramate + NADP+ <=> UDP-N-acetyl-3-(1-carboxyvinyl)-D-glucosamine + NADPH + H+ (R03192, EC 1.3.1.98). Catalysed by UDP-N-acetylmuramate dehydrogenase: murB.

Reaction sequence 2:
1) alpha-D-Glucose => alpha-D-Glucose 6-phosphate. ATP + alpha-D-Glucose <=> ADP + alpha-D-Glucose 6-phosphate (R01786, EC 2.7.1.2). Catalysed by glucokinase: glk (JJD26997_1268).
2) alpha-D-Glucose 6-phosphate <=> D-Glucose 1-phosphate. D-Glucose 1-phosphate <=> alpha-D-Glucose 6-phosphate (R00959, EC 5.4.2.2). Catalysed by phosphomannomutase / phosphoglucomutase: algC (JJD26997_1740).
3) D-Glucose 1-phosphate <=> UDP-glucose. UTP + D-Glucose 1-phosphate <=> Diphosphate + UDP-glucose (R00289, EC 2.7.7.9). Catalysed by UTP--glucose-1-phosphate uridylyltransferase: galU (JJD26997_1888).

Reaction sequence 3:
1) UDP-glucose <=> UDP-alpha-D-galactose (R00291, EC 5.1.3.2). Catalysed by UDP-glucose 4-epimerase: galE (JJD26997_0590).
2) UDP-alpha-D-galactose <=> UDP-alpha-D-galactofuranose (R00505, EC 5.4.99.9). Catalysed by UDP-galactopyranose mutase: glf (JJD26997_0717).

Further reactions:
D-Mannose 6-phosphate <=> D-Mannose 1-phosphate (R01818, EC 5.4.2.8). Catalysed by phosphomannomutase / phosphoglucomutase: algC.
alpha-D-Glucose 6-phosphate <=> beta-D-Fructose 6-phosphate (R02740, EC 5.3.1.9). Catalysed by glucose-6-phosphate isomerase: pgi (JJD26997_1267), pgi (JJD26997_1887).
alpha-D-Glucose 6-phosphate <=> D-Fructose 6-phosphate (R13199, EC 5.3.1.9). Catalysed by glucose-6-phosphate isomerase: pgi.
UDP-L-arabinose <=> UDP-L-arabinofuranose (R09009, EC 5.4.99.9). Catalysed by UDP-galactopyranose mutase: glf.

This pathway is Amino sugar and nucleotide sugar metabolism - Campylobacter jejuni subsp. doylei 269.97.
KEGG pathway cjd00520
Class: Metabolism > Glycan biosynthesis and metabolism

Modules complete in this genome:
UDP-Glc biosynthesis, Glc => UDP-Glc (M00549)
UDP-GlcNAc biosynthesis, prokaryotes, Fru-6P => UDP-GlcNAc (M00909)
UDP-MurNAc biosynthesis, Fru-6P => UDP-MurNAc (M00995)
UDP-Galf biosynthesis, UDP-Glc => UDP-Galf (M01004)
